dTMP de novo biosynthesis (mitochondrial) in an organism or community that the file does not name
Subsystem of output_orthofinder_from_IAI1 (PaulineGHG/aucomana), a genome-scale metabolic model of an organism or community that the file does not name. It holds 3 reactions and 4 genes.

1. dihydrofolate reductase
   a 7,8-dihydrofolate + NADPH + H+ -> a tetrahydrofolate + NADP+  (cytosol)
   Genes: (EC042_0050) or (EC042_1774)

2. serine hydroxymethyltransferase
   L-serine + a tetrahydrofolate <-> a 5,10-methylenetetrahydrofolate + glycine + H2O  (cytosol)
   Genes: EC042_2755

3. thymidylate synthetase
   a 5,10-methylenetetrahydrofolate + dUMP -> dTMP + a 7,8-dihydrofolate  (cytosol)
   Genes: EC042_3024